Pathway: Quorum sensing - Stenotrophomonas sp. P2112
KEGG pathway stez02024
Organism: Stenotrophomonas sp. P2112 (Prokaryotes > Bacteria > other Gammaproteobacteria > Stenotrophomonas)
Genes are placed on KEGG's reference pathway by orthology. The organism may not use every step.
Only part of this genome's gene assignments is listed here.
Class: Cellular Processes > Cellular community - prokaryotes

[Genes]
  ACEPA4_07730: phosphocholine-specific phospholipase C [K01114; EC 3.1.4.3]
  ribA (ACEPA4_17715): GTP cyclohydrolase II [K01497; EC 3.5.4.25]
  ACEPA4_04115: class II 3-deoxy-7-phosphoheptulonate synthase [K01626; EC 2.5.1.54]
  ACEPA4_17880: 3-deoxy-7-phosphoheptulonate synthase [K01626; EC 2.5.1.54]
  trpE (ACEPA4_18385): anthranilate synthase component I [K01657; EC 4.1.3.27]
  ACEPA4_18375: aminodeoxychorismate/anthranilate synthase component II [K01658; EC 4.1.3.27]
  ACEPA4_09340: long-chain fatty acid--CoA ligase [K01897; EC 6.2.1.3]
  secA (ACEPA4_03305): preprotein translocase subunit SecA [K03070; EC 7.4.2.8]
  secB (ACEPA4_00600): preprotein translocase subunit SecB [K03071]
  secE (ACEPA4_03910): preprotein translocase subunit SecE [K03073]
  secG (ACEPA4_14050): preprotein translocase subunit SecG [K03075]
  secY (ACEPA4_04075): preprotein translocase subunit SecY [K03076]
  ffh (ACEPA4_05930): signal recognition particle subunit SRP54 [K03106; EC 3.6.5.4]
  ftsY (ACEPA4_07995): fused signal recognition particle receptor [K03110]
  yajC (ACEPA4_08310): preprotein translocase subunit YajC [K03210]
  yidC (ACEPA4_20110): YidC/Oxa1 family membrane protein insertase [K03217]
  hfq (ACEPA4_07640): host factor-I protein [K03666]
  crp (ACEPA4_18350): CRP/FNR family transcriptional regulator, cyclic AMP receptor protein [K10914]
  ribD (ACEPA4_03100): diaminohydroxyphosphoribosylaminopyrimidine deaminase / 5-amino-6-(5-phosphoribosylamino)uracil reductase [K11752; EC 3.5.4.26, 1.1.1.193]
